Pathway: Riboflavin metabolism - Vibrio cholerae O1 El Tor FJ147
KEGG pathway vcf00740
Organism: Vibrio cholerae O1 El Tor FJ147 (Prokaryotes > Bacteria > other Gammaproteobacteria > Vibrio)
The steps and any description are KEGG's general ones. This genome's genes are matched to them by orthology.
Class: Metabolism > Metabolism of cofactors and vitamins

Riboflavin biosynthesis, plants and bacteria, GTP => riboflavin/FMN/FAD (module M00125, complete in this genome):
1. GTP => 2,5-Diamino-6-(5-phospho-D-ribosylamino)pyrimidin-4(3H)-one. GTP + 4 H2O <=> Formate + 2,5-Diamino-6-(5-phospho-D-ribosylamino)pyrimidin-4(3H)-one + 2 Orthophosphate (R00425, EC 3.5.4.25). Catalysed by GTP cyclohydrolase II: IR04_11615; 3,4-dihydroxy 2-butanone 4-phosphate synthase / GTP cyclohydrolase II: IR04_16480.
2. 2,5-Diamino-6-(5-phospho-D-ribosylamino)pyrimidin-4(3H)-one => 5-Amino-6-(5'-phosphoribosylamino)uracil. 2,5-Diamino-6-(5-phospho-D-ribosylamino)pyrimidin-4(3H)-one + H2O <=> 5-Amino-6-(5'-phosphoribosylamino)uracil + Ammonia (R03459, EC 3.5.4.26). Catalysed by diaminohydroxyphosphoribosylaminopyrimidine deaminase / 5-amino-6-(5-phosphoribosylamino)uracil reductase: ribD (IR04_16490).
3. 5-Amino-6-(5'-phosphoribosylamino)uracil => 5-Amino-6-(5'-phospho-D-ribitylamino)uracil. 5-Amino-6-(5'-phospho-D-ribitylamino)uracil + NADP+ <=> 5-Amino-6-(5'-phosphoribosylamino)uracil + NADPH + H+ (R03458, EC 1.1.1.193). Catalysed by diaminohydroxyphosphoribosylaminopyrimidine deaminase / 5-amino-6-(5-phosphoribosylamino)uracil reductase: ribD.
4. 5-Amino-6-(5'-phospho-D-ribitylamino)uracil => 5-Amino-6-(1-D-ribitylamino)uracil. 5-Amino-6-(5'-phospho-D-ribitylamino)uracil + H2O <=> 5-Amino-6-(1-D-ribitylamino)uracil + Orthophosphate (R07280, EC 3.1.3.104). Catalysed by FMN hydrolase / 5-amino-6-(5-phospho-D-ribitylamino)uracil phosphatase: IR04_05550.
5. New starting compound: D-Ribulose 5-phosphate => L-3,4-Dihydroxybutan-2-one 4-phosphate. D-Ribulose 5-phosphate <=> L-3,4-Dihydroxybutan-2-one 4-phosphate + Formate (R07281, EC 4.1.99.12). Catalysed by 3,4-dihydroxy 2-butanone 4-phosphate synthase: IR04_04685; 3,4-dihydroxy 2-butanone 4-phosphate synthase / GTP cyclohydrolase II: IR04_16480.
6. 5-Amino-6-(1-D-ribitylamino)uracil + L-3,4-Dihydroxybutan-2-one 4-phosphate => 6,7-Dimethyl-8-(D-ribityl)lumazine. 5-Amino-6-(1-D-ribitylamino)uracil + L-3,4-Dihydroxybutan-2-one 4-phosphate <=> 6,7-Dimethyl-8-(D-ribityl)lumazine + 2 H2O + Orthophosphate (R04457, EC 2.5.1.78). Catalysed by 6,7-dimethyl-8-ribityllumazine synthase: ribH (IR04_16475).
7. 6,7-Dimethyl-8-(D-ribityl)lumazine => Riboflavin. 2 6,7-Dimethyl-8-(D-ribityl)lumazine <=> Riboflavin + 5-Amino-6-(1-D-ribitylamino)uracil (R00066, EC 2.5.1.9). Catalysed by riboflavin synthase: IR04_16485.
8. Riboflavin => FMN. ATP + Riboflavin <=> ADP + FMN (R00549, EC 2.7.1.26). Catalysed by riboflavin kinase / FMN adenylyltransferase: IR04_08825.
9. FMN => FAD. ATP + FMN <=> Diphosphate + FAD (R00161, EC 2.7.7.2). Catalysed by riboflavin kinase / FMN adenylyltransferase: IR04_08825.

Further reactions:
* FMN => Riboflavin. FMN + H2O <=> Riboflavin + Orthophosphate (R00548, EC 3.1.3.102). Catalysed by FMN hydrolase / 5-amino-6-(5-phospho-D-ribitylamino)uracil phosphatase: IR04_05550.
* Riboflavin => Reduced riboflavin. Reduced riboflavin + NADP+ <=> Riboflavin + NADPH + H+ (R05707, EC 1.5.1.41). Catalysed by NAD(P)H-flavin reductase: fre (IR04_06445).
* FMN => Reduced FMN. Reduced FMN + NAD+ <=> FMN + NADH + H+ (R05705, EC 1.5.1.41). Catalysed by NAD(P)H-flavin reductase: fre.
* Dimethylallyl phosphate + Reduced FMN => Prenylated FMNH2. Dimethylallyl phosphate + Reduced FMN <=> Prenylated FMNH2 + Orthophosphate (R11225, EC 2.5.1.129). Catalysed by flavin prenyltransferase: IR04_17800.
* FMN => Reduced FMN. Reduced FMN + NADP+ <=> FMN + NADPH + H+ (R05706, EC 1.5.1.38). Catalysed by FMN reductase (NADPH): IR04_08995.
* Riboflavin => Reduced riboflavin. Reduced riboflavin + NAD+ <=> Riboflavin + NADH + H+ (R09750, EC 1.5.1.41). Catalysed by NAD(P)H-flavin reductase: fre.
* Dimethylallyl diphosphate => Dimethylallyl phosphate. Dimethylallyl diphosphate + H2O <=> Dimethylallyl phosphate + Orthophosphate (R12896, EC 3.6.1.-). Catalysed by ADP-ribose diphosphatase: IR04_03320, nudF (IR04_17260).

Modules complete in this genome:
* Riboflavin biosynthesis, plants and bacteria, GTP => riboflavin/FMN/FAD (M00125)
